C5-Branched dibasic acid metabolism - Pseudoalteromonas sp. CuT4-3
KEGG pathway pscu00660
Organism: Pseudoalteromonas sp. CuT4-3 (Prokaryotes > Bacteria > other Gammaproteobacteria > Pseudoalteromonas)
Derived from the reference map by orthology, which does not show that the pathway is active here.
Only part of this genome's gene assignments is listed here.
Class: Metabolism > Carbohydrate metabolism

## Reactions
* Itaconate <=> Itaconyl-CoA. ATP + Itaconate + CoA <=> ADP + Orthophosphate + Itaconyl-CoA (R02404, EC 6.2.1.5). Catalysed by succinyl-CoA synthetase alpha subunit: sucD (VOI46_08430); succinyl-CoA synthetase beta subunit: sucC (VOI46_08435).
